SRR9220777.asm1 (Gibbons-Lab/2021_microbiome_course_data): Valine, leucine and isoleucine degradation
Organism: an organism or community that the file does not name
3 reactions and 1 gene.
The model file names no subsystems; reactions are grouped by the subsystem or pathway that their identifiers have in BiGG, VMH, KEGG or MetaCyc, so a group may be only a fragment of its pathway.

1. 2-oxoisovalerate dehydrogenase (acylating; 4-methyl-2-oxopentaoate), EC 1.2.1.25
   4-Methyl-2-oxopentanoate + Coenzyme A + Nicotinamide adenine dinucleotide <-> CO2 + Isovaleryl-CoA + Nicotinamide adenine dinucleotide - reduced  (cytosol)
   Genes: k141_12_57

2. 2-oxoisovalerate dehydrogenase (acylating; 3-methyl-2-oxobutanoate), EC 1.2.1.25
   3-Methyl-2-oxobutanoate + Coenzyme A + Nicotinamide adenine dinucleotide -> CO2 + Isobutyryl-CoA + Nicotinamide adenine dinucleotide - reduced  (cytosol)
   Genes: k141_12_57

3. 2-oxoisovalerate dehydrogenase (acylating; 3-methyl-2-oxopentanoate), EC 1.2.1.25
   (S)-3-Methyl-2-oxopentanoate + Coenzyme A + Nicotinamide adenine dinucleotide -> 2-Methylbutanoyl-CoA + CO2 + Nicotinamide adenine dinucleotide - reduced  (cytosol)
   Genes: k141_12_57